One subsystem of AGORA2 Edwardsiella tarda DT, a genome-scale metabolic model of Edwardsiella tarda DT, version 2.01: 14 reactions and 24 genes.

- 5-amino-1-(5-phospho-D-ribosyl)imidazole-4-carboxylate + H+ => 5-amino-1-(5-phospho-D-ribosyl)imidazole + CO2 in the cytosol. 5aizc decarboxylase (EC 4.1.1.21), encoded by (ETDT_RS16335 and ETDT_RS16330) or ETDT_RS16335 or ETDT_RS16330.
- 5-Hydroxyisourate + H2O <=> 5-Hydroxy-2-oxo-4-ureido-2,5-dihydro-1H-imidazole-5-carboxylate + H+ in the cytosol. 5-Hydroxyisourate amidohydrolase, encoded by pyrC or ETDT_RS05450.
- Adenosine + H2O + H+ => Inosine + Ammonium in the cytosol. Adenosine Deaminase (EC 3.5.4.4), encoded by WP_035607033.1 or ETDT_RS14975 or ETDT_RS03390 or WP_035602740.1.
- Inosine + phosphate <=> Hypoxanthine + alpha-D-Ribose 1-phosphate in the cytosol. Purine-Nucleoside Phosphorylase (Inosine) (EC 2.4.2.1, 2.4.2.15), encoded by ETDT_RS08760 or deoD.
- Deoxyinosine + phosphate <=> 2-Deoxy-D-ribose 1-phosphate + Hypoxanthine in the cytosol. Purine-Nucleoside Phosphorylase (Deoxyinosine) (EC 2.4.2.1, 2.4.2.4), encoded by ETDT_RS08760 or deoD.
- 2-deoxyadenosine + phosphate <=> 2-Deoxy-D-ribose 1-phosphate + Adenine in the cytosol. Purine-Nucleoside Phosphorylase (Deoxyadenosine) (EC 2.4.2.1), encoded by ETDT_RS08760 or deoD.
- Deoxyguanosine + phosphate <=> 2-Deoxy-D-ribose 1-phosphate + Guanine in the cytosol. Purine-Nucleoside Phosphorylase (Deoxyguanosine) (EC 2.4.2.1, 2.4.2.4), encoded by ETDT_RS08760 or deoD.
- Guanine + H2O + H+ => Ammonium + Xanthine in the cytosol. Guanine Deaminase (EC 3.5.4.3), encoded by (guaD or ETDT_RS02905 or ETDT_RS10665 or WP_035605288.1 or ETDT_RS12050) or (ETDT_RS03390 or WP_035607033.1 or ETDT_RS14975 or WP_035602740.1).
- Diphosphate + Xanthosine 5-phosphate <=> 5-Phospho-alpha-D-ribose 1-diphosphate + Xanthine in the cytosol. Xanthine phosphoribosyltransferase, reversible (EC 2.4.2.22, 2.4.2.8), encoded by ETDT_RS11890 or ETDT_RS11310 or WP_005283102.1.
- H2O + NAD+ + Xanthine => H+ + NADH + Urate in the cytosol. Xanthine:NAD+ Oxidoreductase (EC 1.17.1.4), encoded by ETDT_RS05755 and ETDT_RS05745 and ETDT_RS05750.
- Guanosine + phosphate <=> Guanine + alpha-D-Ribose 1-phosphate in the cytosol. Purine-Nucleoside Phosphorylase (Guanosine) (EC 2.4.2.1, 2.4.2.15), encoded by ETDT_RS08760 or deoD.
- Nebularine + phosphate <=> Purine + alpha-D-Ribose 1-phosphate in the cytosol. Purine nucleoside:orthophosphate ribosyltransferase, encoded by deoD.
- Adenosine + H2O => Adenine + D-ribose in the cytosol. adenosine hydrolase (EC 3.2.2.8), encoded by ETDT_RS00165 or ETDT_RS00170.
- H2O + IMP => Inosine + phosphate in the cytosol. 5-Nucleotidase (IMP) (EC 3.1.3.5, 3.1.3.99), encoded by ETDT_RS01240.

Genes: ETDT_RS16335, ETDT_RS16330, pyrC, ETDT_RS05450, WP_035607033.1, ETDT_RS14975, ETDT_RS03390, WP_035602740.1, ETDT_RS00165, ETDT_RS00170, guaD, ETDT_RS02905, ETDT_RS10665, WP_035605288.1, ETDT_RS12050, ETDT_RS01240, deoD, ETDT_RS08760, ETDT_RS11890, ETDT_RS11310, WP_005283102.1, ETDT_RS05755, ETDT_RS05745, ETDT_RS05750

Subsystem: Purine catabolism